One subsystem of PPU_AU1 (Devlin-Moyer/macaw), a genome-scale metabolic model of Pseudomonas putida KT2440: 20 reactions and 18 genes.
The model file names no subsystems; reactions are grouped by the subsystem or pathway that their identifiers have in BiGG, VMH, KEGG or MetaCyc, so a group may be only a fragment of its pathway.

1. CTP synthase (glutamine), EC 6.3.4.2
   L-Glutamine + UTP + H2O + ATP => L-Glutamate + Phosphate + ADP + CTP + 2 H+  (cytoplasm)
   Genes: PP_1610

2. Aspartate carbamoyltransferase, EC 2.1.3.2
   Carbamoyl phosphate + L-Aspartate => Phosphate + H+ + N-Carbamoyl-L-aspartate  (cytoplasm)
   Genes: PP_4998

3. Dihydroorotase, EC 3.5.2.3
   H2O + (S)-Dihydroorotate <=> H+ + N-Carbamoyl-L-aspartate  (cytoplasm)
   Genes: PP_1086

4. Phosphoribosylaminoimidazolesuccinocarboxamide synthase, EC 6.3.2.6
   5-amino-1-(5-phospho-D-ribosyl)imidazole-4-carboxylate + L-Aspartate + ATP <=> (S)-2-[5-Amino-1-(5-phospho-D-ribosyl)imidazole-4-carboxamido]succinate + Phosphate + ADP + H+  (cytoplasm)
   Genes: PP_1240

5. Adenylosuccinate lyase, EC 4.3.2.2
   (S)-2-[5-Amino-1-(5-phospho-D-ribosyl)imidazole-4-carboxamido]succinate <=> Fumarate + 5-Amino-1-(5-Phospho-D-ribosyl)imidazole-4-carboxamide  (cytoplasm)
   Genes: PP_4016

6. Phosphoribosylaminoimidazolecarboxamide formyltransferase, EC 2.1.2.3
   10-Formyltetrahydrofolate + 5-Amino-1-(5-Phospho-D-ribosyl)imidazole-4-carboxamide <=> 5-Formamido-1-(5-phospho-D-ribosyl)imidazole-4-carboxamide + 5,6,7,8-Tetrahydrofolate  (cytoplasm)
   Genes: PP_4822

7. IMP cyclohydrolase, EC 2.1.2.3, 3.5.4.10
   H2O + IMP <=> 5-Formamido-1-(5-phospho-D-ribosyl)imidazole-4-carboxamide  (cytoplasm)
   Genes: PP_4822

8. Phosphoribosylglycinamide formyltransferase, EC 2.1.2.2
   N1-(5-Phospho-D-ribosyl)glycinamide + 10-Formyltetrahydrofolate <=> H+ + N2-Formyl-N1-(5-phospho-D-ribosyl)glycinamide + 5,6,7,8-Tetrahydrofolate  (cytoplasm)
   Genes: PP_1664

9. Phosphoribosylformylglycinamidine synthase, EC 6.3.5.3
   L-Glutamine + N2-Formyl-N1-(5-phospho-D-ribosyl)glycinamide + H2O + ATP => L-Glutamate + 2-(Formamido)-N1-(5-phospho-D-ribosyl)acetamidine + ADP + Phosphate + H+  (cytoplasm)
   Genes: PP_1037

10. Phosphoribosylaminoimidazole synthase, EC 6.3.3.1
   2-(Formamido)-N1-(5-phospho-D-ribosyl)acetamidine + ATP => Phosphate + ADP + 2 H+ + 5-amino-1-(5-phospho-D-ribosyl)imidazole  (cytoplasm)
   Genes: PP_1665

11. Adenylsuccinate lyase, EC 4.3.2.2
   N6-(1,2-Dicarboxyethyl)-AMP <=> Fumarate + AMP  (cytoplasm)
   Genes: PP_4016

12. IMP dehydrogenase, EC 1.1.1.205
   IMP + H2O + NAD+ => Xanthosine 5'-phosphate + H+ + NADH  (cytoplasm)
   Genes: PP_1031

13. GMP synthase, EC 6.3.5.2
   L-Glutamine + H2O + Xanthosine 5'-phosphate + ATP => L-Glutamate + GMP + Diphosphate + 2 H+ + AMP  (cytoplasm)
   Genes: PP_1032

14. Orotate phosphoribosyltransferase, EC 2.4.2.10
   Diphosphate + Orotidine 5'-phosphate <=> 5-Phospho-alpha-D-ribose 1-diphosphate + Orotate  (cytoplasm)
   Genes: PP_5291

15. Dihydoorotic acid dehydrogenase  irreversible, EC 1.3.99.11
   (S)-Dihydroorotate + O2 <=> Orotate + Hydrogen peroxide  (cytoplasm)
   Genes: PP_2095

16. Glutamine phosphoribosyldiphosphate amidotransferase, EC 2.4.2.14
   5-Phospho-alpha-D-ribose 1-diphosphate + L-Glutamine + H2O => Diphosphate + 5-Phospho-beta-D-ribosylamine + L-Glutamate  (cytoplasm)
   Genes: PP_2000

17. Phosphoribosylglycinamide synthase, EC 6.3.4.13
   5-Phospho-beta-D-ribosylamine + Glycine + ATP => Phosphate + N1-(5-Phospho-D-ribosyl)glycinamide + ADP + H+  (cytoplasm)
   Genes: PP_4823

18. GAR transformylase-T, EC 2.1.2, 2.1.2.-
   N1-(5-Phospho-D-ribosyl)glycinamide + ATP + Formate => ADP + Phosphate + H+ + N2-Formyl-N1-(5-phospho-D-ribosyl)glycinamide  (cytoplasm)
   Genes: PP_1457

19. Adenylosuccinate synthase, EC 6.3.4.4
   L-Aspartate + IMP + GTP => Phosphate + GDP + N6-(1,2-Dicarboxyethyl)-AMP + 2 H+  (cytoplasm)
   Genes: PP_4889

20. Orotidine-5'-phosphate decarboxylase, EC 4.1.1.23
   H+ + Orotidine 5'-phosphate => CO2 + UMP  (cytoplasm)
   Genes: PP_1815

Genes: PP_1610, PP_4823, PP_1037, PP_4998, PP_4016, PP_1240, PP_1664, PP_1032, PP_1031, PP_4822, PP_1086, PP_5291, PP_4889, PP_1815, PP_2095, PP_1457, PP_2000, PP_1665

Subsystem: Purine and Pyrimidine Biosynthesis